L-citrulline degradation in an organism or community that the file does not name
Subsystem of GCA_003697165.2 (dienerlab/2026_strain_course), a genome-scale metabolic model of an organism or community that the file does not name. It holds 3 reactions and 6 genes.

- ATP + Carbamate ⇌ ADP + Carbamoylphosphate in the cytosol. ATP:carbamate phosphotransferase (EC 2.7.2.2), encoded by CP033092_2_3280 or CP033092_2_3461 or CP033092_2_4462 or CP033092_2_923. KEGG R01395; MetaNetX MNXR106966.
- Carbamoylphosphate + Ornithine → Phosphate + H+ + Citrulline in the cytosol. Carbamoyl-phosphate:L-ornithine carbamoyltransferase (EC 2.1.3.3), encoded by CP033092_2_3938. KEGG R01398; MetaNetX MNXR102137.
- 2 H+ + Carbamate ⇌ CO2 + NH3 in the cytosol. carbamate hydro-lyase (EC 3.5.1.110), encoded by CP033092_2_2864. KEGG R07316; MetaNetX MNXR96481.